L-lysine biosynthesis II in Phytophthora infestans
Subsystem of phaeogem Phytophthora infestans, a genome-scale metabolic model of Phytophthora infestans. It holds 5 reactions and 8 genes.

- L-aspartate 4-semialdehyde + phosphate + NADP+ <-> L-aspartyl-4-phosphate + NADPH + H+ in the cytosol. L-Aspartate-4-semialdehyde:NADP+ oxidoreductase (phosphorylating), encoded by PITG_02854T0.
- L-aspartate + ATP -> L-aspartyl-4-phosphate + ADP in the cytosol. ATP:L-aspartate 4-phosphotransferase, encoded by (PITG_13429T0) or (PITG_12514T0).
- meso-diaminopimelate + H+ -> L-lysine + CO2 in the cytosol. meso-2,6-Diaminoheptanedioate carboxy-lyase, encoded by (PITG_05446T0) or (PITG_13176T0) or (PITG_10007T0).
- pyruvate + L-aspartate 4-semialdehyde -> (2S,4S)-4-hydroxy-2,3,4,5-tetrahydrodipicolinate + H2O + H+ in the cytosol. L-Aspartate-4-semialdehyde hydro-lyase (adding pyruvate and, encoded by PITG_05363T0.
- H+ + (2S,4S)-4-hydroxy-2,3,4,5-tetrahydrodipicolinate + NAD(P)H -> (S)-2,3,4,5-tetrahydrodipicolinate + NAD(P)+ + H2O in the cytosol. RXN-14014, encoded by PITG_14639T0.